# Cardiolipin Biosynthesis CL(i-15:0/16:0/18:2(9Z,11Z)/i-21:0) (SMP0235961, PW237706)

Organism: Homo sapiens
Category: Metabolite Pathway / Metabolic

## Description
Cardiolipin (CL) is an important component of the inner mitochondrial membrane where it constitutes about 20% of the total lipid composition. It is essential for the optimal function of numerous enzymes that are involved in mitochondrial energy metabolism (Wikipedia). Cardiolipin biosynthesis occurs mainly in the mitochondria, but there also exists an alternative synthesis route for CDP-diacylglycerol that takes place in the endoplasmic reticulum. This second route may supplement this pathway. All membrane-localized enzymes are coloured dark green in the image. First, dihydroxyacetone phosphate (or glycerone phosphate) from glycolysis is used by the cytosolic enzyme glycerol-3-phosphate dehydrogenase [NAD(+)] to synthesize sn-glycerol 3-phosphate. Second, the mitochondrial outer membrane enzyme glycerol-3-phosphate acyltransferase esterifies an acyl-group to the sn-1 position of sn-glycerol 3-phosphate to form 1-acyl-sn-glycerol 3-phosphate (lysophosphatidic acid or LPA). Third, the enzyme 1-acyl-sn-glycerol-3-phosphate acyltransferase converts LPA into phosphatidic acid (PA or 1,2-diacyl-sn-glycerol 3-phosphate) by esterifying an acyl-group to the sn-2 position of the glycerol backbone. PA is then transferred to the inner mitochondrial membrane to continue cardiolipin synthesis. Fourth, magnesium-dependent phosphatidate cytidylyltransferase catalyzes the conversion of PA into CDP-diacylglycerol. Fifth, CDP-diacylglycerol--glycerol-3-phosphate 3-phosphatidyltransferase synthesizes phosphatidylglycerophosphate (PGP). Sixth, phosphatidylglycerophosphatase and protein-tyrosine phosphatase dephosphorylates PGP to form phosphatidylglycerol (PG). Last, cardiolipin synthase catalyzes the synthesis of cardiolipin by transferring a phosphatidyl group from a second CDP-diacylglycerol to PG. It requires a divalent metal cation cofactor.

## Reactions among these elements
1. Dihydroxyacetone phosphate + NADH => Glycerol 3-phosphate + NAD; catalyst: Glycerol-3-phosphate dehydrogenase [NAD(+)], cytoplasmic (GPD1)
2. Isopentadecanoyl-CoA + Glycerol 3-phosphate => Coenzyme A + LysoPA(i-15:0/0:0); catalyst: Glycerol-3-phosphate acyltransferase

## Proteins
Glycerol-3-phosphate dehydrogenase [NAD(+)], cytoplasmic (GPD1, P21695); 1-Acyl-sn-glycerol-3-phosphate acyltransferase epsilon (AGPAT5, Q9NUQ2); Phosphatidate cytidylyltransferase 2 (CDS2, O95674); CDP-diacylglycerol--glycerol-3-phosphate 3-phosphatidyltransferase, mitochondrial (PGS1, Q32NB8); Phosphatidylglycerophosphatase and protein-tyrosine phosphatase 1 (PTPMT1, Q8WUK0); Cardiolipin synthase (CRLS1, Q9UJA2); Glycerol-3-phosphate acyltransferase

## Genes in the diagram
GPAM

## Metabolites
CDP-DG(18:2(9Z,11Z)/i-21:0); Coenzyme A; Cytidine monophosphate; Cytidine triphosphate; Dihydroxyacetone phosphate; Glycerol 3-phosphate; Hydrogen Ion; Isopentadecanoyl-CoA; LysoPA(i-15:0/0:0); NAD; NADH; PA(i-15:0/16:0); PG(16:0/16:0); Phosphate; Pyrophosphate; Water

## References
PMID 16678169, PMID 21173190, PMID 22409430, PMID 16460752, PMID 24549054, PMID 7772607, PMID 14702039, PMID 17974005